One subsystem of AGORA2 Sarcina nov ERR1204023, a genome-scale metabolic model of Sarcina nov ERR1204023, version 2.01: 8 reactions and 10 genes.

reaction | equation | compartment | EC | gene rule | PMID
Alanine glyoxylate aminotransferase (irreversible) | L-alanine + glyoxylate => Glycine + Pyruvate | cytosol | 2.6.1.44 | unknown gene and ERR1204023.contigs.RAST.CDS.188 | -
Alanine Racemase | L-alanine <=> D-alanine | cytosol | 5.1.1.1 | ERR1204023.contigs.RAST.CDS.2877 or ERR1204023.contigs.RAST.CDS.2125 | -
D-alanine--D-alanine ligase (EC 6.3.2.4) | 2 D-alanine + ATP => ADP + D-Alanyl-D-alanine + proton + hydrogenphosphate | cytosol | 6.3.2.4 | - | -
Argininosuccinate Lyase | N(omega)-(L-Arginino)succinate <=> L-arginine + Fumarate | cytosol | 4.3.2.1 | ERR1204023.contigs.RAST.CDS.1127 | -
Argininosuccinate Synthase | L-aspartate + ATP + L-citrulline => AMP + N(omega)-(L-Arginino)succinate + proton + Diphosphate | cytosol | 6.3.4.5 | ERR1204023.contigs.RAST.CDS.1126 | -
asparagine synthetase | L-aspartate + ATP + Ammonium => AMP + L-asparagine + proton + Diphosphate | cytosol | 6.3.1.1 | ERR1204023.contigs.RAST.CDS.2538 | -
L-Asparagine Amidohydrolase / Cyanoamino Acid Metabolism / Nitrogen Metabolism Ec:3.5.1.1 Ec:3.5.1.38 | L-asparagine + Water => L-aspartate + Ammonium | cytosol | 3.5.1.38 | ERR1204023.contigs.RAST.CDS.1517 | -
Aspartate Transaminase | 2-Oxoglutarate + L-aspartate <=> L-glutamate + Oxaloacetate | cytosol | 2.6.1.1 | ERR1204023.contigs.RAST.CDS.2517 or ERR1204023.contigs.RAST.CDS.2389 or ERR1204023.contigs.RAST.CDS.1825 | -

Genes: ERR1204023.contigs.RAST.CDS.188, ERR1204023.contigs.RAST.CDS.2877, ERR1204023.contigs.RAST.CDS.2125, ERR1204023.contigs.RAST.CDS.1127, ERR1204023.contigs.RAST.CDS.1126, ERR1204023.contigs.RAST.CDS.2538, ERR1204023.contigs.RAST.CDS.2517, ERR1204023.contigs.RAST.CDS.2389, ERR1204023.contigs.RAST.CDS.1825, ERR1204023.contigs.RAST.CDS.1517

Subsystem: Alanine and aspartate metabolism